Scerevisiae_iND750 (cnapy-org/metabolic-pathway-maps): Galactose metabolism
Organism: an organism or community that the file does not name
10 reactions.
The model file names no subsystems; reactions are grouped by the subsystem or pathway that their identifiers have in BiGG, VMH, KEGG or MetaCyc, so a group may be only a fragment of its pathway.

- Galactosylglycerol + H2O ⇌ D-Galactose + Glycerol in the cytosol. Galactosylglycerol galactohydrolase (EC 3.2.1.22), no gene assigned.
- Epimelibiose + H2O ⇌ D-Galactose + D-Mannose in the cytosol. Epimelibiose galactohydrolase (EC 3.2.1.22), no gene assigned.
- 1-alpha-D-Galactosyl-myo-inositol + H2O ⇌ D-Galactose + myo-Inositol in the cytosol. _1-alpha-D-Galactosyl-myo-inositol galactohydrolase (EC 3.2.1.22), no gene assigned.
- H2O + melibiitol ⇌ D-Galactose + D-Sorbitol in the cytosol. Melibiitol galactohydrolase (EC 3.2.1.22), no gene assigned.
- ATP + D-Galactose → ADP + alpha-D-Galactose 1-phosphate + H+ in the cytosol. galactokinase, no gene assigned.
- alpha-D-Galactose 1-phosphate + H+ + UTP ⇌ Diphosphate + UDPgalactose in the cytosol. galactose-1-phosphate uridylyltransferase (EC 2.7.7.10, 2.7.7.64), no gene assigned.
- D-Gal-alpha-1->6D-Glucose + H2O → D-Galactose + D-Glucose in the cytosol. alpha-D-glucoside glucohydrase (EC 3.2.1.20, 3.2.1.22), no gene assigned.
- D-Glucose 1-phosphate + H+ + UTP ⇌ Diphosphate + UDPglucose in the cytosol. UTP-glucose-1-phosphate uridylyltransferase, no gene assigned.
- H2O + Raffinose → D-Galactose + Sucrose in the cytosol. Raffinose galactohydrolase (EC 3.2.1, 3.2.1.22), no gene assigned.
- H2O + Sucrose → D-Fructose + D-Glucose in the extraorganism. sucrose hydrolyzing enxyme, extracellular (EC 2.4.1.10, 2.4.1.4, 2.4.1.9), no gene assigned.